Complex Alcohol Metabolism in Saccharomyces cerevisiae S288C
Subsystem of Results_151015_negative_control_0.25_iMM904_NADcorrected_1127_FTHFLm (tlawrence3/Tasmanian-Devil), a genome-scale metabolic model of Saccharomyces cerevisiae S288C. It holds 20 reactions and 14 genes.
The model file names no subsystems; reactions are grouped by the subsystem or pathway that their identifiers have in BiGG, VMH, KEGG or MetaCyc, so a group may be only a fragment of its pathway.

reaction | equation | compartment | EC | gene rule | PMID
3 Methyl 2 oxobutanoate decarboxylase | 3 Methyl 2 oxobutanoate + H → 2_methylpropanal + CO2 | cytosol | 4.1.1.72 | PDC5 or PDC1 or (PDC6 and PDC6) | -
Aldehyde dehydrogenase  isobutyl alcohol  NAD | 2_methylpropanal + H + Nicotinamide adenine dinucleotide reduced → isobutyl_alcohol + Nicotinamide adenine dinucleotide | cytosol | 1.1.1.1 | ADH4 or ADH5 or SFA1 or ADH1 or ADH2 | -
Alcohol Acetyltransferase  isobutyl alcohol | Acetyl_CoA + isobutyl_alcohol → Coenzyme_A + isobutyl_acetate | cytosol | - | ATF1 or ATF2 | -
Isobutyl acetate hydrolyzing esterase | H2O + isobutyl_acetate → Acetate + H + isobutyl_alcohol | cytosol | 3.1 | IAH1 | -
3 Methyl 2 oxopentanoate decarboxylase | S 3 Methyl 2 oxopentanoate + H → 2_methylbutyraldehyde + CO2 | cytosol | 4.1.1.72 | PDC1 or THI3 or PDC5 or PDC6 or ARO10 | -
Aldehyde dehydrogenase  2 methylbutanol  NAD | 2_methylbutyraldehyde + H + Nicotinamide adenine dinucleotide reduced → 2 methyl 1 butanol + Nicotinamide adenine dinucleotide | cytosol | 1.1.1.1, 1.1.1.2 | ADH5 or ADH2 or SFA1 or ADH4 or ADH1 | -
Alcohol Acetyltransferase  2 methylbutanol | 2 methyl 1 butanol + Acetyl_CoA → 2 methylbutyl acetate + Coenzyme_A | cytosol | - | ATF1 or ATF2 | -
Aldehyde dehydrogenase  2 methylbutanol  NAD   mitochondrial | 2_methylbutyraldehyde + H + Nicotinamide adenine dinucleotide reduced → 2 methyl 1 butanol + Nicotinamide adenine dinucleotide | mitochondrion | 1.1.1.1, 1.1.1.2 | ADH3 | -
Aldehyde dehydrogenase  isobutyl alcohol  NAD   mitochondrial | 2_methylpropanal + H + Nicotinamide adenine dinucleotide reduced → isobutyl_alcohol + Nicotinamide adenine dinucleotide | mitochondrion | 1.1.1.1 | ADH3 | -
Aldehyde dehydrogenase  isoamyl alcohol  NAD | 3_Methylbutanal + H + Nicotinamide adenine dinucleotide reduced → Isoamyl_alcohol + Nicotinamide adenine dinucleotide | cytosol | 1.1.1.1, 1.1.1.265 | SFA1 or ADH4 or ADH2 or ADH1 or ADH5 | -
Alcohol Acetyltransferase  isoamyl alcohol | Acetyl_CoA + Isoamyl_alcohol → Coenzyme_A + isoamyl_acetate | cytosol | 2.3.1.84 | ATF1 or ATF2 | -
Isoamyl acetate hydrolyzing esterase | H2O + isoamyl_acetate → Acetate + H + Isoamyl_alcohol | cytosol | 3.1 | IAH1 | -
Aldehyde dehydrogenase  isoamyl alcohol  NAD   mitochondrial | 3_Methylbutanal + H + Nicotinamide adenine dinucleotide reduced → Isoamyl_alcohol + Nicotinamide adenine dinucleotide | mitochondrion | 1.1.1.1, 1.1.1.265 | ADH3 | -
Aldehyde dehydrogenase  2 phenylethanol  NAD | H + Nicotinamide adenine dinucleotide reduced + Phenylacetaldehyde → 2_phenylethanol + Nicotinamide adenine dinucleotide | cytosol | 1.1.1.1, 1.1.1.90 | ADH4 or ADH2 or SFA1 or ADH1 or ADH5 | -
Alcohol Acetyltransferase  Phenylethanol alcohol | 2_phenylethanol + Acetyl_CoA → Coenzyme_A + Phenethyl_acetate | cytosol | 2.3.1.224 | ATF1 or ATF2 | -
Aldehyde dehydrogenase  2 phenylethanol  NAD   mitochondrial | H + Nicotinamide adenine dinucleotide reduced + Phenylacetaldehyde → 2_phenylethanol + Nicotinamide adenine dinucleotide | mitochondrion | 1.1.1.1, 1.1.1.90 | ADH3 | -
Aldehyde dehydrogenase  tryptophol  NAD | H + Indole 3 acetaldehyde + Nicotinamide adenine dinucleotide reduced → Indole 3 ethanol + Nicotinamide adenine dinucleotide | cytosol | 1.1.1.190 | ADH4 or SFA1 or ADH2 or ADH5 or ADH1 | -
Aldehyde dehydrogenase  tryptophol  NAD   mitochondrial | H + Indole 3 acetaldehyde + Nicotinamide adenine dinucleotide reduced → Indole 3 ethanol + Nicotinamide adenine dinucleotide | mitochondrion | 1.1.1.190 | ADH3 | -
Ethyl acetate hydrolyzing esterase | Acetic_ester + H2O → Acetate + Ethanol + H | cytosol | - | IAH1 | -
Alcohol Acetyltransferase  ethanol | Acetyl_CoA + Ethanol → Acetic_ester + Coenzyme_A | cytosol | - | ATF1 or ATF2 | -

Genes: PDC5, PDC1, PDC6, THI3, ARO10, IAH1, ADH5, ADH2, SFA1, ADH4, ADH1, ADH3, ATF1, ATF2